# De Novo Triacylglycerol Biosynthesis TG(8:0/18:0/i-15:0) (SMP0102864, PW103904)

Organism: Mus musculus
Category: Metabolic

## Summary
A triglyceride (TG, triacylglycerol, TAG, or triacylglyceride) is an ester derived from glycerol and three fatty acids. Triglycerides are the main constituents of body fat in humans and other animals, as well as vegetable fat. They are also present in the blood to enable the bidirectional transference of adipose fat and blood glucose from the liver, and are a major component of human skin oils (Wikipedia). De novo biosynthesis of triglycerides is also known as the phosphatidic acid pathway, and it is mainly associated with the liver and adipose tissue. All membrane-localized enzymes are coloured dark green in the image. First, dihydroxyacetone phosphate (or glycerone phosphate) from glycolysis is used by the cytosolic enzyme glycerol-3-phosphate dehydrogenase [NAD(+)] to synthesize sn-glycerol 3-phosphate. Second, the mitochondrial outer membrane enzyme glycerol-3-phosphate acyltransferase esterifies an acyl-group to the sn-1 position of sn-glycerol 3-phosphate to form 1-acyl-sn-glycerol 3-phosphate (lysophosphatidic acid or LPA). The next three steps are localized to the endoplasmic reticulum membrane. The enzyme 1-acyl-sn-glycerol-3-phosphate acyltransferase converts LPA into phosphatidic acid (1,2-diacyl-sn-glycerol 3-phosphate) by esterifying an acyl-group to the sn-2 position of the glycerol backbone. Next, magnesium-dependent phosphatidate phosphatase catalyzes the conversion of phosphatidic acid into diacylglycerol. Last, the enzyme diacylglycerol O-acyltransferase synthesizes triacylglycerol from diacylglycerol and a fatty acyl-CoA.

## Steps
1. NADH + Dihydroxyacetone phosphate + Hydrogen Ion => NAD + Glycerol 3-phosphate; catalyst: Glycerol-3-phosphate dehydrogenase [NAD(+)], cytoplasmic (Gpd1)
2. Octanoyl-CoA + Glycerol 3-phosphate => Coenzyme A + LPA(8:0/0:0); catalyst: Glycerol-3-phosphate acyltransferase 1, mitochondrial (Gpam)
3. Transport: LPA(8:0/0:0) [Mitochondrial Outer Membrane] => LPA(8:0/0:0) [Endoplasmic Reticulum Membrane]
4. LPA(8:0/0:0) + Stearoyl-CoA => Coenzyme A + PA(8:0/18:0); catalyst: 1-acyl-sn-glycerol-3-phosphate acyltransferase beta (Agpat2)
5. Water + PA(8:0/18:0) => DG(8:0/18:0/0:0) + Phosphate; catalyst: Phosphatidate phosphatase LPIN1 (Lpin1)
6. DG(8:0/18:0/0:0) + Isopentadecanoyl-CoA => Coenzyme A + TG(8:0/18:0/i-15:0); catalyst: Diacylglycerol O-acyltransferase 1 (Dgat1)

## Linked pathways
Glycolysis via Dihydroxyacetone phosphate

## Proteins
Diacylglycerol O-acyltransferase 1 (Dgat1, Q9Z2A7); Glycerol-3-phosphate acyltransferase 1, mitochondrial (Gpam, Q61586); Phosphatidate phosphatase LPIN1 (Lpin1, Q91ZP3); 1-acyl-sn-glycerol-3-phosphate acyltransferase beta (Agpat2, Q8K3K7); Glycerol-3-phosphate dehydrogenase [NAD(+)], cytoplasmic (Gpd1, P13707)

## Metabolites
Coenzyme A; DG(8:0/18:0/0:0); Dihydroxyacetone phosphate; Glycerol 3-phosphate; Hydrogen Ion; Isopentadecanoyl-CoA; LPA(8:0/0:0); NAD; NADH; Octanoyl-CoA; PA(8:0/18:0); Phosphate; Stearoyl-CoA; TG(8:0/18:0/i-15:0); Water